Fructose and mannose metabolism in Staphylococcus aureus subsp aureus VRS11b
Subsystem of AGORA2 Staphylococcus aureus subsp aureus VRS11b, a genome-scale metabolic model of Staphylococcus aureus subsp aureus VRS11b, version 2.01. It holds 6 reactions and 6 genes.

1. D-Fructose 1-Phosphate D-Glyceraldehyde-3-Phosphate-Lyase, EC 4.1.2.13
   D-Fructose 1-phosphate ⇌ Dihydroxyacetone phosphate + D-Glyceraldehyde  (cytosol)
   Genes: MQW_RS15715

2. Hexokinase (D-Mannose:ATP), EC 2.7.1.1, 2.7.1.7
   ATP + D-Mannose → ADP + H+ + D-Mannose 6-phosphate  (cytosol)

3. Mannose-6-Phosphate Isomerase, EC 5.3.1.8
   D-Mannose 6-phosphate ⇌ D-Fructose 6-phosphate  (cytosol)
   Genes: MQW_RS18270 or MQW_RS15805

4. mannitol-1-phosphate 5-dehydrogenase, EC 1.1.1.17
   D-Mannitol 1-phosphate + NAD+ ⇌ D-Fructose 6-phosphate + H+ + NADH  (cytosol)
   Genes: MQW_RS15865

5. Phosphomannomutase, EC 5.4.2.8
   D-Mannose 1-phosphate ⇌ D-Mannose 6-phosphate  (cytosol)
   Genes: MQW_RS17515

6. Hexokinase (D-Fructose:ATP), EC 2.7.1.1, 2.7.1.4
   ATP + D-Fructose → ADP + D-Fructose 6-phosphate + H+  (cytosol)
   Genes: MQW_RS15280

Genes: MQW_RS15715, MQW_RS15280, MQW_RS15865, MQW_RS18270, MQW_RS15805, MQW_RS17515